One subsystem of Leptothrix_0 (cgj-tang/MAMBO_MCMC_run), a genome-scale metabolic model of an organism or community that the file does not name: 12 reactions and 19 genes.
The model file names no subsystems; reactions are grouped by the subsystem or pathway that their identifiers have in BiGG, VMH, KEGG or MetaCyc, so a group may be only a fragment of its pathway.

reaction | equation | compartment | EC | gene rule | PMID
beta-D-Glucose-6-phosphate:NADP+ 1-oxoreductase | NADP + beta-D-Glucose 6-phosphate ⇌ NADPH + H+ + 6-phospho-D-glucono-1-5-lactone | cytosol_0 | 1.1.1.49 | kb|g.1257.peg.2906 | -
D-Glucono-1,5-lactone lactonohydrolase | H2O + Gluconolactone → H+ + GLCN | cytosol_0 | 3.1.1.17 | (kb|g.1257.peg.206) or (kb|g.1257.peg.2646) | -
D-gluconate:NADP+ oxidoreductase | NADP + GLCN ⇌ NADPH + H+ + 2-Dehydro-D-gluconate | cytosol_0 | 1.1.1.215 | kb|g.1257.peg.1166 | -
ATP:D-Gluconate 6-phosphotransferase | ATP + GLCN ⇌ ADP + 6-Phospho-D-gluconate | cytosol_0 | 2.7.1.12 | kb|g.1257.peg.2005 | -
6-Phospho-D-gluconate hydro-lyase | 6-Phospho-D-gluconate → H2O + 2-Keto-3-deoxy-6-phosphogluconate | cytosol_0 | 4.2.1.12 | kb|g.1257.peg.2226 | -
2-dehydro-3-deoxy-D-gluconate-6-phosphate | 2-Keto-3-deoxy-6-phosphogluconate ⇌ Pyruvate + Glyceraldehyde3-phosphate | cytosol_0 | 4.1.2.-, 4.1.2.14 | (kb|g.1257.peg.2311) and (kb|g.1257.peg.2311) | -
Sedoheptulose-7-phosphate:D-glyceraldehyde-3-phosphate | Glyceraldehyde3-phosphate + Sedoheptulose7-phosphate ⇌ ribose-5-phosphate + D-Xylulose5-phosphate | cytosol_0 | 2.2.1.1 | ((kb|g.1257.peg.1345) or (kb|g.1257.peg.3626)) or (kb|g.1257.peg.3700) or (kb|g.1257.peg.3599) | -
ATP:D-ribose-5-phosphate pyrophosphotransferase | ATP + ribose-5-phosphate ⇌ AMP + PRPP | cytosol_0 | 2.7.6.1 | (kb|g.1257.peg.1214) or (kb|g.1257.peg.2339) | -
D-Ribose-5-phosphate ketol-isomerase | ribose-5-phosphate ⇌ D-Ribulose5-phosphate | cytosol_0 | 5.3.1.6 | kb|g.1257.peg.501 | -
D-Ribulose-5-phosphate 3-epimerase | D-Ribulose5-phosphate ⇌ D-Xylulose5-phosphate | cytosol_0 | 5.1.3.1 | (kb|g.1257.peg.3497) or (kb|g.1257.peg.3830) | -
Sedoheptulose-7-phosphate:D-glyceraldehyde-3-phosphate | Glyceraldehyde3-phosphate + Sedoheptulose7-phosphate ⇌ D-fructose-6-phosphate + D-Erythrose4-phosphate | cytosol_0 | 2.2.1.2 | (kb|g.1257.peg.4034) or (kb|g.1257.peg.2353) | -
ATP:2-dehydro-3-deoxy-D-gluconate 6-phosphotransferase | ATP + 2-keto-3-deoxygluconate ⇌ ADP + 2-Keto-3-deoxy-6-phosphogluconate | cytosol_0 | 2.7.1.178, 2.7.1.45 | kb|g.1257.peg.1485 | -

Genes: kb|g.1257.peg.1166, kb|g.1257.peg.1345, kb|g.1257.peg.3626, kb|g.1257.peg.3700, kb|g.1257.peg.3599, kb|g.1257.peg.4034, kb|g.1257.peg.2353, kb|g.1257.peg.3497, kb|g.1257.peg.3830, kb|g.1257.peg.2906, kb|g.1257.peg.2226, kb|g.1257.peg.2311, kb|g.1257.peg.206, kb|g.1257.peg.2646, kb|g.1257.peg.1485, kb|g.1257.peg.1214, kb|g.1257.peg.2339, kb|g.1257.peg.501, kb|g.1257.peg.2005

Subsystem: Pentose phosphate pathway